Sphingolipid metabolism in Chlamydomonas reinhardtii
Subsystem of iCre1355_hetero (FarukEfe/McMasterU-iGEM-2025-Modelling), a genome-scale metabolic model of Chlamydomonas reinhardtii. It holds 14 reactions and 17 genes.

reaction | equation | compartment | EC | gene rule | PMID
serine C-palmitoyltransferase | Palmitoyl-CoA (n-C16:0CoA) + L-Serine + H+ => 3-Dehydrosphinganine + Coenzyme A + CO2 | cytosol | 2.3.1.50 | Cre03.g146507.t1.1 and Cre04.g230144.t1.1 | -
3-dehydrosphinganine reductase | 3-Dehydrosphinganine + Nicotinamide adenine dinucleotide phosphate - reduced + H+ => Sphinganine + Nicotinamide adenine dinucleotide phosphate | cytosol | 1.1.1.102 | Cre17.g702750.t1.2 | -
sphinganine oxidoreductase | Sphinganine + Flavin adenine dinucleotide oxidized <=> Flavin adenine dinucleotide reduced + Sphingosine | cytosol | 1.3.99.- | Cre12.g528550.t1.1 or Cre17.g720950.t1.1 | -
sphingosine kinase | Sphingosine + ATP => Sphingosine 1-phosphate + ADP + H+ | cytosol | - | Cre12.g530550.t1.1 or Cre10.g448650.t1.1 or Cre09.g393691.t1.1 | -
sphingosine 1-phosphate aldolase | Sphingosine 1-phosphate => Ethanolamine phosphate + Hexadecenal | cytosol | - | Cre03.g155051.t1.1 | -
Palmitoyl-CoA:sphingosine N-acyltransferase | Palmitoyl-CoA (n-C16:0CoA) + Sphingosine => Coenzyme A + Ceramide + H+ | cytosol | - | Cre17.g726400.t1.1 or Cre09.g401100.t1.2 or Cre12.g514300.t1.2 or Cre12.g504050.t1.1 or Cre12.g514000.t1.2 or Cre09.g400516.t1.1 | -
Ceramide amidohydrolase | Ceramide + H2O => Hexadecanoate (n-C16:0) + Sphingosine | cytosol | - | Cre05.g236500.t1.1 | -
sphinganine oxygen oxidoreductase (NADPH, 4-hydroxylating) | Sphinganine + Nicotinamide adenine dinucleotide phosphate - reduced + H+ + O2 => Phytosphingosine + Nicotinamide adenine dinucleotide phosphate + H2O | cytosol | 1.14.13.169 | Cre02.g103500.t1.2 | -
sphinganine kinase | ATP + Sphinganine => ADP + Sphinganine 1-phosphate + H+ | cytosol | 2.7.1.91 | Cre12.g530550.t1.1 or Cre10.g448650.t1.1 or Cre09.g393691.t1.1 | -
sphinganine 1-phosphate aldolase | Sphinganine 1-phosphate => Ethanolamine phosphate + Hexadecanal | cytosol | - | Cre03.g155051.t1.1 | -
Palmitoyl-CoA:sphingosine N-acyltransferase | Palmitoyl-CoA (n-C16:0CoA) + Sphinganine => Coenzyme A + Dihydroceramide + H+ | cytosol | - | Cre17.g726400.t1.1 or Cre09.g401100.t1.2 or Cre12.g514300.t1.2 or Cre12.g504050.t1.1 or Cre12.g514000.t1.2 or Cre09.g400516.t1.1 | -
Dihydroceramide amidohydrolase | Dihydroceramide + H2O => Hexadecanoate (n-C16:0) + Sphinganine | cytosol | - | Cre05.g236500.t1.1 | -
sphinganine oxygen oxidoreductase (NADPH, 4-hydroxylating) | Dihydroceramide + Nicotinamide adenine dinucleotide phosphate - reduced + H+ + O2 => Phytoceramide + Nicotinamide adenine dinucleotide phosphate + H2O | cytosol | - | Cre02.g103500.t1.2 | -
Phytoceramide amidohydrolase | Phytoceramide + H2O => Hexadecanoate (n-C16:0) + Phytosphingosine | cytosol | - | Cre05.g236500.t1.1 | -